One subsystem of AGORA2 Salmonella enterica subsp enterica serovar Enteritidis str SL913, a genome-scale metabolic model of Salmonella enterica subsp enterica serovar Enteritidis str SL913, version 2.01: 34 reactions and 67 genes.

1. S-(2-Hydroxyacyl)glutathione hydrolase
   Water + S-(2-Hydroxyacyl)glutathione <-> 2-Hydroxy carboxylate + Reduced glutathione  (cytosol)
   Genes: WP_000286124.1

2. Lactoylglutathione Lyase, EC 4.4.1.5
   Reduced glutathione + methylglyoxal -> (R)-S-lactoylglutathionate(1-)  (cytosol)
   Genes: SEEEL913_RS42445 or WP_001237787.1

3. Hydroxyacylglutathione Hydrolase, EC 3.1.2.6
   Water + (R)-S-lactoylglutathionate(1-) -> Reduced glutathione + proton + D-lactate  (cytosol)
   Genes: (WP_001052774.1 or SEEEL913_RS32810) or WP_000286124.1

4. D-Lactate dehydrogenase irreversible, EC 1.1.2.4, 1.1.2.5
   2 Ferricytochrome c + D-lactate -> 2 Ferrocytochrome C + 2 proton + Pyruvate  (cytosol)
   Genes: SEEEL913_RS40315 or SEEEL913_RS31180 or WP_000095232.1

5. 2-aceto-2-hydroxybutanoate synthase, EC 2.2.1.6
   2-Oxobutanoate + proton + Pyruvate -> (S)-2-Aceto-2-hydroxybutanoate + Carbon dioxide  (cytosol)
   Genes: WP_000168439.1

6. acetylenedicarboxylate carboxy-lyase (pyruvate-forming)
   Acetylenedicarboxylate + Water + proton <-> Carbon dioxide + Pyruvate  (cytosol)
   Genes: WP_001173257.1

7. D-Lactate Dehydrogenase, EC 1.1.1.28
   D-lactate + Nicotinamide adenine dinucleotide <-> proton + Nicotinamide adenine dinucleotide - reduced + Pyruvate  (cytosol)
   Genes: (SEEEL913_RS40315 or SEEEL913_RS31180 or WP_000095232.1) or (WP_000095232.1 or SEEEL913_RS40315 or SEEEL913_RS31180)

8. pyruvate formate lyase, EC 2.3.1.54
   Coenzyme A + Pyruvate -> Acetyl-CoA + Formate  (cytosol)
   Genes: (SEEEL913_RS43855 or SEEEL913_RS43300 or SEEEL913_RS32260 or SEEEL913_RS28295) or (SEEEL913_RS32265 or SEEEL913_RS43845 or SEEEL913_RS28300)

9. acetaldehyde dehydrogenase (acetylating), EC 1.2.1.10
   Acetaldehyde + Coenzyme A + Nicotinamide adenine dinucleotide <-> Acetyl-CoA + proton + Nicotinamide adenine dinucleotide - reduced  (cytosol)
   Genes: SEEEL913_RS29055 or SEEEL913_RS30580

10. Acetyl-CoA:carbon-dioxide ligase (ADP-forming), EC 6.4.1.2
   Acetyl-CoA + Carboxybiotin-carboxyl-carrier protein -> Holocarboxylase (biotin covalent bound to Lys residue of apoC) + Malonyl-CoA  (cytosol)
   Genes: SEEEL913_RS26745 and SEEEL913_RS36980

11. Pyruvate-flavodoxin oxidoreductase (EC 1.2.7.-), EC 1.2.7.1
   Acetyl-CoA + Carbon dioxide + Reduced ferredoxin <-> Coenzyme A + Oxidized ferredoxin + proton + Pyruvate  (cytosol)
   Genes: SEEEL913_RS31165

12. pyruvate oxidase, EC 1.2.2.2
   Water + Pyruvate + Ubiquinone-8 -> Acetate + Carbon dioxide + Ubiquinol-8  (cytosol)
   Genes: SEEEL913_RS32530

13. acetate kinase, EC 2.7.2.1
   Acetate + ATP <-> Acetyl phosphate + ADP  (cytosol)
   Genes: (WP_000095689.1 or SEEEL913_RS37125 or SEEEL913_RS43295) or (WP_000120647.1 or SEEEL913_RS43295)

14. acylphosphatase (2), EC 3.6.1.7
   Acetyl phosphate + Water -> Acetate + proton + hydrogenphosphate  (cytosol)
   Genes: SEEEL913_RS44195

15. Pyrophosphate:acetate phosphotransferase
   Acetate + Diphosphate -> Acetyl phosphate + hydrogenphosphate  (cytosol)
   Genes: WP_000428751.1 or SEEEL913_RS36530 or WP_000855344.1 or SEEEL913_RS37635

16. phosphotransacetylase, EC 2.3.1.8
   Acetyl-CoA + hydrogenphosphate <-> Acetyl phosphate + Coenzyme A  (cytosol)
   Genes: WP_000086692.1 or WP_000582935.1 or SEEEL913_RS37120

17. pyruvate decarboxylase, EC 4.1.1.1
   proton + Pyruvate -> Acetaldehyde + Carbon dioxide  (cytosol)
   Genes: SEEEL913_RS36760 or SEEEL913_RS36760

18. pyruvate oxidase, EC 1.2.3.3
   proton + O2 + hydrogenphosphate + Pyruvate -> Acetyl phosphate + Carbon dioxide + Hydrogen peroxide  (cytosol)
   Genes: WP_000815308.1

19. D-lactate dehydrogenase, EC 1.1.2.4
   D-lactate + Ubiquinone-8 -> Pyruvate + Ubiquinol-8  (cytosol)
   Genes: WP_000095232.1 or SEEEL913_RS40315 or SEEEL913_RS31180

20. L-Citramalyl-CoA hydro-lyase
   (3S)-citramalyl-CoA(5-) <-> Water + itaconyl-CoA(5-)  (cytosol)
   Genes: SEEEL913_RS38885

21. aldehyde dehydrogenase (aminoacetaldehyde, nad[c]), EC 1.2.1.3
   Aminoacetaldehyde + Water + Nicotinamide adenine dinucleotide <-> Glycine + 2 proton + Nicotinamide adenine dinucleotide - reduced  (cytosol)
   Genes: WP_001097684.1 or WP_000153505.1 or SEEEL913_RS34500 or WP_001286397.1 or WP_000183988.1

22. (R)-Acetoin racemase
   (R)-Acetoin <-> (S)-Acetoin  (cytosol)
   Genes: WP_000816284.1 or SEEEL913_RS28115 or SEEEL913_RS30320

23. 2-Oxogluterate synthase, EC 1.2.4.2, 1.8.1.4, 2.3.1.61
   Carbon dioxide + Nicotinamide adenine dinucleotide - reduced + Succinyl-CoA -> 2-Oxoglutarate + Coenzyme A + Nicotinamide adenine dinucleotide  (cytosol)
   Genes: SEEEL913_RS38540 or SEEEL913_RS38545 or WP_000972965.1

24. alcohol dehydrogenase (glycerol), EC 1.1.1.1
   D-Glyceraldehyde + proton + Nicotinamide adenine dinucleotide - reduced <-> Glycerol + Nicotinamide adenine dinucleotide  (cytosol)
   Genes: WP_000152558.1 or WP_000864924.1 or SEEEL913_RS36620 or WP_000645184.1 or SEEEL913_RS30580 or SEEEL913_RS31580

25. 2-Hydroxyethylenedicarboxylate hydro-lyase
   enol-Oxaloacetate <-> Acetylenedicarboxylate + Water  (cytosol)
   Genes: WP_001173257.1

26. Lactaldehyde Dehydrogenase, EC 1.2.1.22
   Water + (S)-lactaldehyde + Nicotinamide adenine dinucleotide -> 2 proton + L-lactate + Nicotinamide adenine dinucleotide - reduced  (cytosol)
   Genes: SEEEL913_RS29335 or SEEEL913_RS27935

27. S lactate acetaldehyde lyase formate forming
   L-lactate -> Acetaldehyde + Formate  (cytosol)
   Genes: SEEEL913_RS39570

28. L-Lactate dehydrogenase, irreversible
   2 Ferricytochrome c + L-lactate -> 2 Ferrocytochrome C + 2 proton + Pyruvate  (cytosol)
   Genes: SEEEL913_RS25795

29. L-Lactate dehydrogenase (ubiquinone), EC 1.1.2.3
   L-lactate + Ubiquinone-8 -> Pyruvate + Ubiquinol-8  (cytosol)
   Genes: SEEEL913_RS25795

30. L-Lactate dehydrogenase (menaquinone), EC 1.1.2.3
   L-lactate + Menaquinone 8 -> Menaquinol 8 + Pyruvate  (cytosol)
   Genes: SEEEL913_RS25795

31. Lactaldehyde reductase (glycolaldehyde)
   glycolaldehyde + proton + Nicotinamide adenine dinucleotide - reduced <-> 1,2-Ethanediol + Nicotinamide adenine dinucleotide  (cytosol)
   Genes: WP_000013564.1 or SEEEL913_RS35280 or WP_000009264.1

32. Malic Enzyme (NADP), EC 1.1.1.40
   L-malate + Nicotinamide adenine dinucleotide phosphate -> Carbon dioxide + Nicotinamide adenine dinucleotide phosphate - reduced + Pyruvate  (cytosol)
   Genes: WP_000344299.1 or SEEEL913_RS29015

33. Methylglyoxal Synthase, EC 4.2.3.3
   Dihydroxyacetone phosphate -> methylglyoxal + hydrogenphosphate  (cytosol)
   Genes: WP_000424187.1 or SEEEL913_RS44160

34. phosphoenolpyruvate carboxylase, EC 4.1.1.31
   Carbon dioxide + Water + Phosphoenolpyruvate -> proton + Oxaloacetate + hydrogenphosphate  (cytosol)
   Genes: WP_001005548.1 or SEEEL913_RS28320

Subsystem: Pyruvate metabolism